One subsystem of KBase model GCF_000203855.3, a genome-scale metabolic model of Lactiplantibacillus plantarum WCFS1: 11 reactions and 6 genes.
The model file names no subsystems; reactions are grouped by the subsystem or pathway that their identifiers have in BiGG, VMH, KEGG or MetaCyc, so a group may be only a fragment of its pathway.

- H2O + GTP -> Formamidopyrimidine nucleoside triphosphate in the cytosol. GTP 8,9-hydrolase (EC 3.5.4.16), encoded by lp_3297.
- H2O + Formamidopyrimidine nucleoside triphosphate <-> Formate + H+ + 2,5-Diaminopyrimidine nucleoside triphosphate in the cytosol. formamidopyrimidine nucleoside triphosphate amidohydrolase (EC 3.5.4.16), encoded by lp_3297.
- 2,5-Diaminopyrimidine nucleoside triphosphate <-> 2,5-Diamino-6-(5'-triphosphoryl-3',4'-trihydroxy-2'-oxopentyl)- amino-4-oxopyrimidine in the cytosol. 2,5-Diaminopyrimidine nucleoside triphosphate mutase (EC 3.5.4.16), encoded by lp_3297.
- 2,5-Diamino-6-(5'-triphosphoryl-3',4'-trihydroxy-2'-oxopentyl)- amino-4-oxopyrimidine -> H2O + 7,8-Dihydroneopterin 3'-triphosphate in the cytosol. 2-Amino-4-hydroxy-6-(erythro-1,2,3-trihydroxypropyl) dihydropteridine triphosphate hydrolase (EC 3.5.4.16), encoded by lp_3297.
- 3 H2O + 7,8-Dihydroneopterin 3'-triphosphate -> 3 Phosphate + 3 H+ + Dihydroneopterin in the cytosol. 2-Amino-4-hydroxy-6-(erythro-1,2,3-trihydroxypropyl) dihydropteridine triphosphate phosphohydrolase (alkaline optimum) (EC 3.1.3.1), no gene assigned.
- Dihydroneopterin <-> Glycolaldehyde + 6-hydroxymethyl dihydropterin in the cytosol. 2-amino-4-hydroxy-6-(D-erythro-1,2,3-trihydroxypropyl)-7,8-dihydropteridine glycolaldehyde-lyase (EC 4.1.2.25), encoded by lp_3299.
- ATP + 6-hydroxymethyl dihydropterin <-> AMP + H+ + 2-Amino-4-hydroxy-6-hydroxymethyl-7-8-dihydropteridinediphosphate in the cytosol. ATP:2-amino-4-hydroxy-6-hydroxymethyl-7,8-dihydropteridine 6'-pyrophosphotransferase (EC 2.7.6.3), encoded by lp_3298.
- ABEE + 2-Amino-4-hydroxy-6-hydroxymethyl-7-8-dihydropteridinediphosphate -> PPi + H+ + Dihydropteroate in the cytosol. 2-amino-4-hydroxy-6-hydroxymethyl-7,8-dihydropteridine-diphosphate:4-aminobenzoate 2-amino-4-hydroxydihydropteridine-6-methenyltransferase (EC 2.5.1.15), encoded by lp_3294.
- ABEE + 6-hydroxymethyl dihydropterin <-> H2O + Dihydropteroate in the cytosol. 2-amino-4-hydroxy-6-hydroxymethyl-7,8-dihydropteridine:4-aminobenzoate 2-amino-4-hydroxydihydropteridine-6-methenyltransferase (EC 2.5.1.15), encoded by lp_3294.
- ATP + L-Glutamate + Dihydropteroate -> ADP + Phosphate + H+ + Dihydrofolate in the cytosol. 7,8-dihydropteroate:L-glutamate ligase (ADP-forming) (EC 6.3.2.12, 6.3.2.17), encoded by lp_3296 and lp_2321.
- ATP + L-Glutamate + Tetrahydrofolate -> ADP + Phosphate + H+ + THF-L-glutamate in the cytosol. Tetrahydrofolate:L-glutamate gamma-ligase (ADP-forming) (EC 6.3.2.17), encoded by lp_3296 and lp_2321.

Genes: lp_3294, lp_3299, lp_3297, lp_3298, lp_3296, lp_2321

Subsystem: Folate biosynthesis